Transport in Latilactobacillus curvatus
Subsystem of Latilactobacillus_curvatus_ELA204033__testmultiplegenomes.RAST.fbamodel (TheMEMOLab/SalmonMicrobialGenomeAtlas_SMGA), a genome-scale metabolic model of Latilactobacillus curvatus. It holds 118 reactions and 96 genes.
The model file names no subsystems; reactions are grouped by the subsystem or pathway that their identifiers have in BiGG, VMH, KEGG or MetaCyc, so a group may be only a fragment of its pathway.

1. phosphate transporting ATPase, EC 3.6.3.27, 3.A.1.7.-, 7.3.2.1
   H2O [cytosol_0] + ATP [cytosol_0] + Phosphate [extracellular_0] -> ADP [cytosol_0] + 2 Phosphate [cytosol_0] + H+ [cytosol_0]
   Genes: (Latilactobacillus_curvatus_ELA204033__testmultiplegenomes.RAST.CDS.369 or Latilactobacillus_curvatus_ELA204033__testmultiplegenomes.RAST.CDS.800) or Latilactobacillus_curvatus_ELA204033__testmultiplegenomes.RAST.CDS.368 or (Latilactobacillus_curvatus_ELA204033__testmultiplegenomes.RAST.CDS.365 or Latilactobacillus_curvatus_ELA204033__testmultiplegenomes.RAST.CDS.366) or (Latilactobacillus_curvatus_ELA204033__testmultiplegenomes.RAST.CDS.194 or Latilactobacillus_curvatus_ELA204033__testmultiplegenomes.RAST.CDS.557 or Latilactobacillus_curvatus_ELA204033__testmultiplegenomes.RAST.CDS.745) or Latilactobacillus_curvatus_ELA204033__testmultiplegenomes.RAST.CDS.367

2. D glucose transport via PEP Pyr PTS
   D-Glucose [extracellular_0] + Phosphoenolpyruvate [cytosol_0] -> Pyruvate [cytosol_0] + D-glucose-6-phosphate [cytosol_0]
   Genes: Latilactobacillus_curvatus_ELA204033__testmultiplegenomes.RAST.CDS.77 or Latilactobacillus_curvatus_ELA204033__testmultiplegenomes.RAST.CDS.76

3. salicin transport via PEP:Pyr PTS
   Phosphoenolpyruvate [cytosol_0] + Salicin [extracellular_0] <-> Pyruvate [cytosol_0] + Salicin-6P [cytosol_0]
   Genes: Latilactobacillus_curvatus_ELA204033__testmultiplegenomes.RAST.CDS.77

4. D-glucosamine transport via PEP:Pyr PTS
   Phosphoenolpyruvate [cytosol_0] + GLUM [extracellular_0] <-> Pyruvate [cytosol_0] + D-Glucosamine phosphate [cytosol_0]
   Genes: Latilactobacillus_curvatus_ELA204033__testmultiplegenomes.RAST.CDS.77

5. D-fructose transport via PEP:Pyr PTS
   Phosphoenolpyruvate [cytosol_0] + D-Fructose [extracellular_0] <-> Pyruvate [cytosol_0] + D-fructose-1-phosphate [cytosol_0]
   Genes: Latilactobacillus_curvatus_ELA204033__testmultiplegenomes.RAST.CDS.1709 or Latilactobacillus_curvatus_ELA204033__testmultiplegenomes.RAST.CDS.77 or Latilactobacillus_curvatus_ELA204033__testmultiplegenomes.RAST.CDS.1709 or Latilactobacillus_curvatus_ELA204033__testmultiplegenomes.RAST.CDS.1709

6. mannitol transport via PEP:Pyr PTS
   Phosphoenolpyruvate [cytosol_0] + D-Mannitol [extracellular_0] <-> Pyruvate [cytosol_0] + D-mannitol-1-phosphate [cytosol_0]
   Genes: Latilactobacillus_curvatus_ELA204033__testmultiplegenomes.RAST.CDS.77

7. maltose transport via PEP:Pyr PTS
   Phosphoenolpyruvate [cytosol_0] + Maltose [extracellular_0] <-> Pyruvate [cytosol_0] + maltose-6-phosphate [cytosol_0]
   Genes: Latilactobacillus_curvatus_ELA204033__testmultiplegenomes.RAST.CDS.77

8. sucrose transport via PEP:Pyr PTS
   Phosphoenolpyruvate [cytosol_0] + Sucrose [extracellular_0] <-> Pyruvate [cytosol_0] + 6-Phosphosucrose [cytosol_0]
   Genes: Latilactobacillus_curvatus_ELA204033__testmultiplegenomes.RAST.CDS.77

9. Galactitol transport via PEP:Pyr PTS
   Phosphoenolpyruvate [cytosol_0] + Dulcose [extracellular_0] <-> Pyruvate [cytosol_0] + Galactitol 1-phosphate [cytosol_0]
   Genes: Latilactobacillus_curvatus_ELA204033__testmultiplegenomes.RAST.CDS.77 or Latilactobacillus_curvatus_ELA204033__testmultiplegenomes.RAST.CDS.31

10. N-Acetyl-D-glucosamine transport via PEP:Pyr PTS
   Phosphoenolpyruvate [cytosol_0] + N-Acetyl-D-glucosamine [extracellular_0] <-> Pyruvate [cytosol_0] + N-Acetyl-D-glucosamine 6-phosphate [cytosol_0]
   Genes: Latilactobacillus_curvatus_ELA204033__testmultiplegenomes.RAST.CDS.77 and Latilactobacillus_curvatus_ELA204033__testmultiplegenomes.RAST.CDS.1372

11. arbutin transport via PEP:Pyr PTS
   Phosphoenolpyruvate [cytosol_0] + Ursin [extracellular_0] <-> Pyruvate [cytosol_0] + Arbutin-6P [cytosol_0]
   Genes: Latilactobacillus_curvatus_ELA204033__testmultiplegenomes.RAST.CDS.77

12. D-sorbitol transport via PEP:Pyr PTS (periplasm)
   Phosphoenolpyruvate [cytosol_0] + Sorbitol [extracellular_0] <-> Pyruvate [cytosol_0] + Sorbitol 6-phosphate [cytosol_0]
   Genes: Latilactobacillus_curvatus_ELA204033__testmultiplegenomes.RAST.CDS.77

13. D-mannose transport via PEP:Pyr PTS
   Phosphoenolpyruvate [cytosol_0] + D-Mannose [extracellular_0] <-> Pyruvate [cytosol_0] + D-mannose-6-phosphate [cytosol_0]
   Genes: (Latilactobacillus_curvatus_ELA204033__testmultiplegenomes.RAST.CDS.1644 or Latilactobacillus_curvatus_ELA204033__testmultiplegenomes.RAST.CDS.1185) or (Latilactobacillus_curvatus_ELA204033__testmultiplegenomes.RAST.CDS.682 and Latilactobacillus_curvatus_ELA204033__testmultiplegenomes.RAST.CDS.77) or (Latilactobacillus_curvatus_ELA204033__testmultiplegenomes.RAST.CDS.1182 or Latilactobacillus_curvatus_ELA204033__testmultiplegenomes.RAST.CDS.682) or Latilactobacillus_curvatus_ELA204033__testmultiplegenomes.RAST.CDS.1642 or (Latilactobacillus_curvatus_ELA204033__testmultiplegenomes.RAST.CDS.1187 or Latilactobacillus_curvatus_ELA204033__testmultiplegenomes.RAST.CDS.1642) or (Latilactobacillus_curvatus_ELA204033__testmultiplegenomes.RAST.CDS.1643 or Latilactobacillus_curvatus_ELA204033__testmultiplegenomes.RAST.CDS.1186 or Latilactobacillus_curvatus_ELA204033__testmultiplegenomes.RAST.CDS.682)

14. trehalose transport via PEP:Pyr PTS
   Phosphoenolpyruvate [cytosol_0] + TRHL [extracellular_0] <-> Pyruvate [cytosol_0] + Trehalose 6-phosphate [cytosol_0]
   Genes: Latilactobacillus_curvatus_ELA204033__testmultiplegenomes.RAST.CDS.1375 or Latilactobacillus_curvatus_ELA204033__testmultiplegenomes.RAST.CDS.1375 or Latilactobacillus_curvatus_ELA204033__testmultiplegenomes.RAST.CDS.1375 or Latilactobacillus_curvatus_ELA204033__testmultiplegenomes.RAST.CDS.77

15. cellobiose transport via PEP:Pyr PTS
   Phosphoenolpyruvate [cytosol_0] + CELB [extracellular_0] <-> Pyruvate [cytosol_0] + cellobiose 6-phoshate [cytosol_0]
   Genes: Latilactobacillus_curvatus_ELA204033__testmultiplegenomes.RAST.CDS.435 or (Latilactobacillus_curvatus_ELA204033__testmultiplegenomes.RAST.CDS.341 or Latilactobacillus_curvatus_ELA204033__testmultiplegenomes.RAST.CDS.84 or Latilactobacillus_curvatus_ELA204033__testmultiplegenomes.RAST.CDS.1692 or Latilactobacillus_curvatus_ELA204033__testmultiplegenomes.RAST.CDS.422 or Latilactobacillus_curvatus_ELA204033__testmultiplegenomes.RAST.CDS.340 or Latilactobacillus_curvatus_ELA204033__testmultiplegenomes.RAST.CDS.82 or Latilactobacillus_curvatus_ELA204033__testmultiplegenomes.RAST.CDS.1691 or Latilactobacillus_curvatus_ELA204033__testmultiplegenomes.RAST.CDS.83 or Latilactobacillus_curvatus_ELA204033__testmultiplegenomes.RAST.CDS.754) or Latilactobacillus_curvatus_ELA204033__testmultiplegenomes.RAST.CDS.1238

16. N-acetylmuramate transport via PEP:Pyr PTS (periplasm)
   Phosphoenolpyruvate [cytosol_0] + N-Acetylmuramate [extracellular_0] <-> Pyruvate [cytosol_0] + MurNAc 6-phosphate [cytosol_0]
   Genes: Latilactobacillus_curvatus_ELA204033__testmultiplegenomes.RAST.CDS.1159 or Latilactobacillus_curvatus_ELA204033__testmultiplegenomes.RAST.CDS.1159

17. O2 transport via diffusion
   O2 [extracellular_0] -> O2 [cytosol_0]
   Genes: unknown gene

18. CO2 transporter via diffusion
   CO2 [extracellular_0] <-> CO2 [cytosol_0]
   Genes: unknown gene

19. Methane Transport
   Methane [extracellular_0] <-> Methane [cytosol_0]
   Genes: unknown gene

20. Proton sodium antiport
   2 H+ [cytosol_0] + Na+ [extracellular_0] <-> 2 H+ [extracellular_0] + Na+ [cytosol_0]
   Genes: (Latilactobacillus_curvatus_ELA204033__testmultiplegenomes.RAST.CDS.1619 or Latilactobacillus_curvatus_ELA204033__testmultiplegenomes.RAST.CDS.1297) or (Latilactobacillus_curvatus_ELA204033__testmultiplegenomes.RAST.CDS.1297 or Latilactobacillus_curvatus_ELA204033__testmultiplegenomes.RAST.CDS.1619) or Latilactobacillus_curvatus_ELA204033__testmultiplegenomes.RAST.CDS.179 or Latilactobacillus_curvatus_ELA204033__testmultiplegenomes.RAST.CDS.739 or Latilactobacillus_curvatus_ELA204033__testmultiplegenomes.RAST.CDS.981 or Latilactobacillus_curvatus_ELA204033__testmultiplegenomes.RAST.CDS.982 or Latilactobacillus_curvatus_ELA204033__testmultiplegenomes.RAST.CDS.980 or Latilactobacillus_curvatus_ELA204033__testmultiplegenomes.RAST.CDS.57

21. hydrogen transport via diffusion (extracellular to periplasm)
   H2 [cytosol_0] <-> H2 [extracellular_0]
   Genes: unknown gene

22. H2Ot5
   H2O [extracellular_0] <-> H2O [cytosol_0]
   Genes: unknown gene

23. acetate reversible transport via proton symport, EC 2.A.1.13.-
   H+ [cytosol_0] + Acetate [cytosol_0] -> H+ [extracellular_0] + Acetate [extracellular_0]
   Genes: unknown gene

24. L-methionine R-oxide transport via ABC system
   H2O [cytosol_0] + ATP [cytosol_0] + L-methionine R-oxide [extracellular_0] -> ADP [cytosol_0] + Phosphate [cytosol_0] + H+ [cytosol_0] + L-methionine R-oxide [cytosol_0]
   Genes: Latilactobacillus_curvatus_ELA204033__testmultiplegenomes.RAST.CDS.522 and Latilactobacillus_curvatus_ELA204033__testmultiplegenomes.RAST.CDS.521

25. Lead (Pb+2) ABC transporter
   H2O [cytosol_0] + ATP [cytosol_0] + Pb [cytosol_0] -> ADP [cytosol_0] + Phosphate [cytosol_0] + H+ [cytosol_0] + Pb [extracellular_0]
   Genes: Latilactobacillus_curvatus_ELA204033__testmultiplegenomes.RAST.CDS.79 or Latilactobacillus_curvatus_ELA204033__testmultiplegenomes.RAST.CDS.236

26. Transport of putrescine extracellular
   H+ [extracellular_0] + Putrescine [extracellular_0] -> H+ [cytosol_0] + Putrescine [cytosol_0]
   Genes: Latilactobacillus_curvatus_ELA204033__testmultiplegenomes.RAST.CDS.188

27. putrescine/ornithine antiporter (periplasm)
   Ornithine [cytosol_0] + Putrescine [extracellular_0] <-> Ornithine [extracellular_0] + Putrescine [cytosol_0]
   Genes: Latilactobacillus_curvatus_ELA204033__testmultiplegenomes.RAST.CDS.188

28. arginine/ornithine antiporter (periplasm)
   L-Arginine [extracellular_0] + Ornithine [cytosol_0] <-> L-Arginine [cytosol_0] + Ornithine [extracellular_0]
   Genes: Latilactobacillus_curvatus_ELA204033__testmultiplegenomes.RAST.CDS.1705 or Latilactobacillus_curvatus_ELA204033__testmultiplegenomes.RAST.CDS.1804

29. ARGt2
   L-Arginine [extracellular_0] + H+ [extracellular_0] <-> H+ [cytosol_0] + L-Arginine [cytosol_0]
   Genes: unknown gene

30. Cadmium translocating P type ATPase, EC 3.6.3.3, 3.6.3.46, 3.A.3.-.-
   H2O [cytosol_0] + ATP [cytosol_0] + Cd2+ [cytosol_0] -> ADP [cytosol_0] + Phosphate [cytosol_0] + H+ [cytosol_0] + Cd2+ [extracellular_0]
   Genes: Latilactobacillus_curvatus_ELA204033__testmultiplegenomes.RAST.CDS.79 or Latilactobacillus_curvatus_ELA204033__testmultiplegenomes.RAST.CDS.236

31. D gluconate transport via proton symport reversible
   H+ [extracellular_0] + GLCN [extracellular_0] <-> H+ [cytosol_0] + GLCN [cytosol_0]
   Genes: Latilactobacillus_curvatus_ELA204033__testmultiplegenomes.RAST.CDS.408

32. potassium irreversible transport via proton symporter, EC 2.A.37.-.-
   H+ [extracellular_0] + K+ [extracellular_0] <-> H+ [cytosol_0] + K+ [cytosol_0]
   Genes: Latilactobacillus_curvatus_ELA204033__testmultiplegenomes.RAST.CDS.572 or Latilactobacillus_curvatus_ELA204033__testmultiplegenomes.RAST.CDS.1822

33. nonpolar amino acid transporting ATPase, EC 3.6.3.22
   H2O [cytosol_0] + ATP [cytosol_0] + L-Methionine [extracellular_0] -> ADP [cytosol_0] + Phosphate [cytosol_0] + L-Methionine [cytosol_0] + H+ [cytosol_0]
   Genes: (Latilactobacillus_curvatus_ELA204033__testmultiplegenomes.RAST.CDS.522 and Latilactobacillus_curvatus_ELA204033__testmultiplegenomes.RAST.CDS.521) or Latilactobacillus_curvatus_ELA204033__testmultiplegenomes.RAST.CDS.523

34. L-methionine reversible transport via proton symport
   L-Methionine [extracellular_0] + H+ [extracellular_0] <-> H+ [cytosol_0] + L-Methionine [cytosol_0]
   Genes: unknown gene

35. Choline ABC transport
   H2O [cytosol_0] + ATP [cytosol_0] + Choline sulfate [extracellular_0] -> ADP [cytosol_0] + Phosphate [cytosol_0] + H+ [cytosol_0] + Choline sulfate [cytosol_0]
   Genes: Latilactobacillus_curvatus_ELA204033__testmultiplegenomes.RAST.CDS.983

36. zinc transport via ABC system, EC 3.A.1.15.-, 7.2.2.s
   H2O [cytosol_0] + ATP [cytosol_0] + Zn2+ [extracellular_0] -> ADP [cytosol_0] + Phosphate [cytosol_0] + Zn2+ [cytosol_0] + H+ [cytosol_0]
   Genes: Latilactobacillus_curvatus_ELA204033__testmultiplegenomes.RAST.CDS.1084 or Latilactobacillus_curvatus_ELA204033__testmultiplegenomes.RAST.CDS.1082 or Latilactobacillus_curvatus_ELA204033__testmultiplegenomes.RAST.CDS.1083

37. choline transport via ABC system
   H2O [cytosol_0] + ATP [cytosol_0] + Choline [extracellular_0] -> ADP [cytosol_0] + Phosphate [cytosol_0] + H+ [cytosol_0] + Choline [cytosol_0]
   Genes: Latilactobacillus_curvatus_ELA204033__testmultiplegenomes.RAST.CDS.981 or Latilactobacillus_curvatus_ELA204033__testmultiplegenomes.RAST.CDS.983 or Latilactobacillus_curvatus_ELA204033__testmultiplegenomes.RAST.CDS.982 or Latilactobacillus_curvatus_ELA204033__testmultiplegenomes.RAST.CDS.980

38. choline transport via proton symport (periplasm)
   H+ [extracellular_0] + Choline [extracellular_0] <-> H+ [cytosol_0] + Choline [cytosol_0]
   Genes: Latilactobacillus_curvatus_ELA204033__testmultiplegenomes.RAST.CDS.1105

39. L-carnitine outward transport (H+ antiport)
   H+ [extracellular_0] + Carnitine [extracellular_0] <-> H+ [cytosol_0] + Carnitine [cytosol_0]
   Genes: Latilactobacillus_curvatus_ELA204033__testmultiplegenomes.RAST.CDS.1105

40. D methionine transport via ABC system, EC 7.4.2.j
   H2O [cytosol_0] + ATP [cytosol_0] + D-Methionine [extracellular_0] -> ADP [cytosol_0] + Phosphate [cytosol_0] + H+ [cytosol_0] + D-Methionine [cytosol_0]
   Genes: Latilactobacillus_curvatus_ELA204033__testmultiplegenomes.RAST.CDS.521 and Latilactobacillus_curvatus_ELA204033__testmultiplegenomes.RAST.CDS.522

41. Aspartate-H+ symport
   L-Aspartate [extracellular_0] + H+ [extracellular_0] <-> L-Aspartate [cytosol_0] + H+ [cytosol_0]
   Genes: Latilactobacillus_curvatus_ELA204033__testmultiplegenomes.RAST.CDS.1641

42. Butyro-betaine ABC transport
   H2O [cytosol_0] + ATP [cytosol_0] + Butyro-betaine [extracellular_0] -> ADP [cytosol_0] + Phosphate [cytosol_0] + H+ [cytosol_0] + Butyro-betaine [cytosol_0]
   Genes: (Latilactobacillus_curvatus_ELA204033__testmultiplegenomes.RAST.CDS.417 or Latilactobacillus_curvatus_ELA204033__testmultiplegenomes.RAST.CDS.1043) and (Latilactobacillus_curvatus_ELA204033__testmultiplegenomes.RAST.CDS.1043 or Latilactobacillus_curvatus_ELA204033__testmultiplegenomes.RAST.CDS.416) and (Latilactobacillus_curvatus_ELA204033__testmultiplegenomes.RAST.CDS.1042 or Latilactobacillus_curvatus_ELA204033__testmultiplegenomes.RAST.CDS.415)

43. Gly-Cys ABC transporters, EC 3.A.1.5.-
   H2O [cytosol_0] + ATP [cytosol_0] + Gly-Cys [extracellular_0] -> ADP [cytosol_0] + Phosphate [cytosol_0] + H+ [cytosol_0] + Gly-Cys [cytosol_0]
   Genes: Latilactobacillus_curvatus_ELA204033__testmultiplegenomes.RAST.CDS.1662 or Latilactobacillus_curvatus_ELA204033__testmultiplegenomes.RAST.CDS.1663

44. putrescine transport via ABC system, EC 3.6.3.31
   H2O [cytosol_0] + ATP [cytosol_0] + Putrescine [extracellular_0] -> ADP [cytosol_0] + Phosphate [cytosol_0] + H+ [cytosol_0] + Putrescine [cytosol_0]
   Genes: Latilactobacillus_curvatus_ELA204033__testmultiplegenomes.RAST.CDS.173 or Latilactobacillus_curvatus_ELA204033__testmultiplegenomes.RAST.CDS.174 or Latilactobacillus_curvatus_ELA204033__testmultiplegenomes.RAST.CDS.171 or Latilactobacillus_curvatus_ELA204033__testmultiplegenomes.RAST.CDS.172

45. Xanthine ion-coupled transport, EC 2.A.40.-.-
   H+ [extracellular_0] + XAN [extracellular_0] <-> H+ [cytosol_0] + XAN [cytosol_0]
   Genes: Latilactobacillus_curvatus_ELA204033__testmultiplegenomes.RAST.CDS.411 or Latilactobacillus_curvatus_ELA204033__testmultiplegenomes.RAST.CDS.960

46. allantoin transport in via proton symport
   H+ [extracellular_0] + Allantoin [extracellular_0] <-> H+ [cytosol_0] + Allantoin [cytosol_0]
   Genes: Latilactobacillus_curvatus_ELA204033__testmultiplegenomes.RAST.CDS.1388

47. riboflavin transport in via proton symport
   H+ [extracellular_0] + Riboflavin [extracellular_0] <-> H+ [cytosol_0] + Riboflavin [cytosol_0]
   Genes: Latilactobacillus_curvatus_ELA204033__testmultiplegenomes.RAST.CDS.286

48. L arabinose transport via ABC system
   H2O [cytosol_0] + ATP [cytosol_0] + L-Arabinose [extracellular_0] -> ADP [cytosol_0] + Phosphate [cytosol_0] + H+ [cytosol_0] + L-Arabinose [cytosol_0]
   Genes: Latilactobacillus_curvatus_ELA204033__testmultiplegenomes.RAST.CDS.1633

49. cytosine transport in via proton symport
   H+ [extracellular_0] + Cytosine [extracellular_0] <-> H+ [cytosol_0] + Cytosine [cytosol_0]
   Genes: Latilactobacillus_curvatus_ELA204033__testmultiplegenomes.RAST.CDS.1388

50. K plus importing ATPase, EC 3.6.3.10, 3.6.3.12, 7.2.2.d
   H2O [cytosol_0] + ATP [cytosol_0] + K+ [extracellular_0] -> ADP [cytosol_0] + Phosphate [cytosol_0] + H+ [cytosol_0] + K+ [cytosol_0]
   Genes: Latilactobacillus_curvatus_ELA204033__testmultiplegenomes.RAST.CDS.1826 or Latilactobacillus_curvatus_ELA204033__testmultiplegenomes.RAST.CDS.1825 or Latilactobacillus_curvatus_ELA204033__testmultiplegenomes.RAST.CDS.1827

51. Thiamine transporter
   H+ [extracellular_0] + Thiamin [extracellular_0] <-> H+ [cytosol_0] + Thiamin [cytosol_0]
   Genes: Latilactobacillus_curvatus_ELA204033__testmultiplegenomes.RAST.CDS.1388

52. Maltose-ABC transport, EC 3.6.3.18, 3.6.3.19, 3.A.1.1.-
   H2O [cytosol_0] + ATP [cytosol_0] + Maltose [extracellular_0] -> ADP [cytosol_0] + Phosphate [cytosol_0] + H+ [cytosol_0] + Maltose [cytosol_0]
   Genes: Latilactobacillus_curvatus_ELA204033__testmultiplegenomes.RAST.CDS.1633

53. Glycine betaine transport via ABC system, EC 3.A.1.12.-
   H2O [cytosol_0] + ATP [cytosol_0] + BET [extracellular_0] -> ADP [cytosol_0] + Phosphate [cytosol_0] + H+ [cytosol_0] + BET [cytosol_0]
   Genes: (Latilactobacillus_curvatus_ELA204033__testmultiplegenomes.RAST.CDS.415 or Latilactobacillus_curvatus_ELA204033__testmultiplegenomes.RAST.CDS.1042) or ((Latilactobacillus_curvatus_ELA204033__testmultiplegenomes.RAST.CDS.1043 or Latilactobacillus_curvatus_ELA204033__testmultiplegenomes.RAST.CDS.417) and (Latilactobacillus_curvatus_ELA204033__testmultiplegenomes.RAST.CDS.1043 or Latilactobacillus_curvatus_ELA204033__testmultiplegenomes.RAST.CDS.416) and (Latilactobacillus_curvatus_ELA204033__testmultiplegenomes.RAST.CDS.1042 or Latilactobacillus_curvatus_ELA204033__testmultiplegenomes.RAST.CDS.415))

54. Glycine betaine transport via proton symport reversible, EC 2.A.1.6.-
   H+ [extracellular_0] + BET [extracellular_0] <-> H+ [cytosol_0] + BET [cytosol_0]
   Genes: Latilactobacillus_curvatus_ELA204033__testmultiplegenomes.RAST.CDS.1105

55. ATP phosphohydrolase ferric ion transporting, EC 3.6.3.30, 7.2.2.e
   H2O [cytosol_0] + ATP [cytosol_0] + fe3 [extracellular_0] -> ADP [cytosol_0] + Phosphate [cytosol_0] + H+ [cytosol_0] + fe3 [cytosol_0]
   Genes: unknown gene

56. manganese transport in via proton symport, EC 2.A.55.-.-
   Mn2+ [extracellular_0] + H+ [extracellular_0] -> Mn2+ [cytosol_0] + H+ [cytosol_0]
   Genes: Latilactobacillus_curvatus_ELA204033__testmultiplegenomes.RAST.CDS.409 or Latilactobacillus_curvatus_ELA204033__testmultiplegenomes.RAST.CDS.1116

57. cobalt (Co+2) transport via diffusion (extracellular to periplasm)
   Co2+ [cytosol_0] <-> Co2+ [extracellular_0]
   Genes: Latilactobacillus_curvatus_ELA204033__testmultiplegenomes.RAST.CDS.987 or Latilactobacillus_curvatus_ELA204033__testmultiplegenomes.RAST.CDS.1898 or Latilactobacillus_curvatus_ELA204033__testmultiplegenomes.RAST.CDS.396

58. arsenobetaine transport in via ABC system
   H2O [cytosol_0] + ATP [cytosol_0] + ARSENOBETAINE [extracellular_0] -> ADP [cytosol_0] + Phosphate [cytosol_0] + H+ [cytosol_0] + ARSENOBETAINE [cytosol_0]
   Genes: (Latilactobacillus_curvatus_ELA204033__testmultiplegenomes.RAST.CDS.417 or Latilactobacillus_curvatus_ELA204033__testmultiplegenomes.RAST.CDS.1043) and (Latilactobacillus_curvatus_ELA204033__testmultiplegenomes.RAST.CDS.416 or Latilactobacillus_curvatus_ELA204033__testmultiplegenomes.RAST.CDS.1043) and (Latilactobacillus_curvatus_ELA204033__testmultiplegenomes.RAST.CDS.415 or Latilactobacillus_curvatus_ELA204033__testmultiplegenomes.RAST.CDS.1042)

59. L-methionine S-oxide transport via ABC system
   H2O [cytosol_0] + ATP [cytosol_0] + L-Methionine S-oxide [extracellular_0] -> ADP [cytosol_0] + Phosphate [cytosol_0] + H+ [cytosol_0] + L-Methionine S-oxide [cytosol_0]
   Genes: Latilactobacillus_curvatus_ELA204033__testmultiplegenomes.RAST.CDS.521 and Latilactobacillus_curvatus_ELA204033__testmultiplegenomes.RAST.CDS.522

60. Mercury (Hg+2) ABC transporter (periplasm)
   H2O [cytosol_0] + ATP [cytosol_0] + Hg2+ [cytosol_0] -> ADP [cytosol_0] + Phosphate [cytosol_0] + H+ [cytosol_0] + Hg2+ [extracellular_0]
   Genes: Latilactobacillus_curvatus_ELA204033__testmultiplegenomes.RAST.CDS.79 or Latilactobacillus_curvatus_ELA204033__testmultiplegenomes.RAST.CDS.236

61. GLUt2
   L-Glutamate [extracellular_0] + H+ [extracellular_0] <-> L-Glutamate [cytosol_0] + H+ [cytosol_0]
   Genes: Latilactobacillus_curvatus_ELA204033__testmultiplegenomes.RAST.CDS.1641

62. monosaccharide transporting ATPase, EC 3.6.3.17
   H2O [cytosol_0] + ATP [cytosol_0] + D-Ribose [extracellular_0] -> ADP [cytosol_0] + Phosphate [cytosol_0] + H+ [cytosol_0] + D-Ribose [cytosol_0]
   Genes: Latilactobacillus_curvatus_ELA204033__testmultiplegenomes.RAST.CDS.1138 or Latilactobacillus_curvatus_ELA204033__testmultiplegenomes.RAST.CDS.1137

63. Crotono-betaine ABC transport
   H2O [cytosol_0] + ATP [cytosol_0] + crotonobetaine [extracellular_0] -> ADP [cytosol_0] + Phosphate [cytosol_0] + H+ [cytosol_0] + crotonobetaine [cytosol_0]
   Genes: (Latilactobacillus_curvatus_ELA204033__testmultiplegenomes.RAST.CDS.1042 or Latilactobacillus_curvatus_ELA204033__testmultiplegenomes.RAST.CDS.415) and (Latilactobacillus_curvatus_ELA204033__testmultiplegenomes.RAST.CDS.416 or Latilactobacillus_curvatus_ELA204033__testmultiplegenomes.RAST.CDS.1043) and (Latilactobacillus_curvatus_ELA204033__testmultiplegenomes.RAST.CDS.1043 or Latilactobacillus_curvatus_ELA204033__testmultiplegenomes.RAST.CDS.417)

64. Biotin ABC transporter
   H2O [cytosol_0] + ATP [cytosol_0] + BIOT [extracellular_0] -> ADP [cytosol_0] + Phosphate [cytosol_0] + H+ [cytosol_0] + BIOT [cytosol_0]
   Genes: Latilactobacillus_curvatus_ELA204033__testmultiplegenomes.RAST.CDS.508

65. Biotin uptake
   H+ [extracellular_0] + BIOT [extracellular_0] <-> BIOT [cytosol_0] + H+ [cytosol_0]
   Genes: unknown gene

66. ABC type manganese permease complex, EC 3.6.3.35, 3.A.1.15.-, 7.2.2.c
   H2O [cytosol_0] + ATP [cytosol_0] + Mn2+ [extracellular_0] -> ADP [cytosol_0] + Phosphate [cytosol_0] + Mn2+ [cytosol_0] + H+ [cytosol_0]
   Genes: Latilactobacillus_curvatus_ELA204033__testmultiplegenomes.RAST.CDS.1181 and Latilactobacillus_curvatus_ELA204033__testmultiplegenomes.RAST.CDS.1180 and Latilactobacillus_curvatus_ELA204033__testmultiplegenomes.RAST.CDS.1179

67. Uracil permease, EC 2.A.40.-.-
   H+ [extracellular_0] + Uracil [extracellular_0] <-> H+ [cytosol_0] + Uracil [cytosol_0]
   Genes: Latilactobacillus_curvatus_ELA204033__testmultiplegenomes.RAST.CDS.1388 or Latilactobacillus_curvatus_ELA204033__testmultiplegenomes.RAST.CDS.216 or Latilactobacillus_curvatus_ELA204033__testmultiplegenomes.RAST.CDS.216

68. ATP phosphohydrolase polar amino acid importing, EC 3.6.3.21, 7.4.2.1
   H2O [cytosol_0] + ATP [cytosol_0] + L-Glutamine [extracellular_0] -> ADP [cytosol_0] + Phosphate [cytosol_0] + L-Glutamine [cytosol_0] + H+ [cytosol_0]
   Genes: Latilactobacillus_curvatus_ELA204033__testmultiplegenomes.RAST.CDS.49 or Latilactobacillus_curvatus_ELA204033__testmultiplegenomes.RAST.CDS.49

69. L-glutamine reversible transport via proton symport
   L-Glutamine [extracellular_0] + H+ [extracellular_0] <-> L-Glutamine [cytosol_0] + H+ [cytosol_0]
   Genes: unknown gene

70. Methanol diffusion
   Methanol [extracellular_0] <-> Methanol [cytosol_0]
   Genes: unknown gene

71. Potassium uptake, EC 1.A.1.-.-
   K+ [cytosol_0] -> K+ [extracellular_0]
   Genes: Latilactobacillus_curvatus_ELA204033__testmultiplegenomes.RAST.CDS.1916

72. D-Glucose-ABC transport, EC 7.5.2.-
   H2O [cytosol_0] + ATP [cytosol_0] + D-Glucose [extracellular_0] -> ADP [cytosol_0] + Phosphate [cytosol_0] + D-Glucose [cytosol_0] + H+ [cytosol_0]
   Genes: Latilactobacillus_curvatus_ELA204033__testmultiplegenomes.RAST.CDS.1633

73. Chlorideproton antiport
   H+ [cytosol_0] + 2 Cl- [extracellular_0] <-> H+ [extracellular_0] + 2 Cl- [cytosol_0]
   Genes: Latilactobacillus_curvatus_ELA204033__testmultiplegenomes.RAST.CDS.123 or Latilactobacillus_curvatus_ELA204033__testmultiplegenomes.RAST.CDS.124

74. L-valine transport in via proton symport
   L-Valine [extracellular_0] + H+ [extracellular_0] <-> L-Valine [cytosol_0] + H+ [cytosol_0]
   Genes: unknown gene

75. S adenosylmethionine permease SAM3
   S-Adenosyl-L-methionine [extracellular_0] + H+ [extracellular_0] <-> H+ [cytosol_0] + S-Adenosyl-L-methionine [cytosol_0]
   Genes: unknown gene

76. L-cysteine reversible transport via proton symport
   H+ [extracellular_0] + L-Cysteine [extracellular_0] <-> H+ [cytosol_0] + L-Cysteine [cytosol_0]
   Genes: unknown gene

77. Pyridoxal transport
   Pyridoxal [extracellular_0] <-> Pyridoxal [cytosol_0]
   Genes: unknown gene

78. folate transport via proton simport
   H+ [extracellular_0] + Folate [extracellular_0] <-> H+ [cytosol_0] + Folate [cytosol_0]
   Genes: unknown gene

79. L-asparagine transport in via proton symport
   L-Asparagine [extracellular_0] + H+ [extracellular_0] <-> H+ [cytosol_0] + L-Asparagine [cytosol_0]
   Genes: unknown gene

80. Cob(1)alamin transport via ABC system (periplasm), EC 3.6.3.33
   Cbl [extracellular_0] + H2O [cytosol_0] + ATP [cytosol_0] <-> ADP [cytosol_0] + H+ [cytosol_0] + Cbl [cytosol_0] + Phosphate [cytosol_0]
   Genes: unknown gene

81. Branched chain amino acid:H+ symporter (Leucine)
   L-Leucine [extracellular_0] + H+ [extracellular_0] <-> H+ [cytosol_0] + L-Leucine [cytosol_0]
   Genes: unknown gene

82. PHEt6, EC 2.A.3.1.-
   L-Phenylalanine [extracellular_0] + H+ [extracellular_0] <-> H+ [cytosol_0] + L-Phenylalanine [cytosol_0]
   Genes: unknown gene

83. L-proline transport in via proton symport
   H+ [extracellular_0] + L-Proline [extracellular_0] <-> L-Proline [cytosol_0] + H+ [cytosol_0]
   Genes: unknown gene

84. L-alanine transport in via proton symport
   H+ [extracellular_0] + L-Alanine [extracellular_0] <-> L-Alanine [cytosol_0] + H+ [cytosol_0]
   Genes: unknown gene

85. THRt2
   H+ [extracellular_0] + L-Threonine [extracellular_0] <-> H+ [cytosol_0] + L-Threonine [cytosol_0]
   Genes: unknown gene

86. Pantothenate reversible transport via proton symport
   H+ [extracellular_0] + PAN [extracellular_0] <-> PAN [cytosol_0] + H+ [cytosol_0]
   Genes: unknown gene

87. SERt2, EC 2.A.42.-.-
   H+ [extracellular_0] + L-Serine [extracellular_0] <-> H+ [cytosol_0] + L-Serine [cytosol_0]
   Genes: unknown gene

88. Heme transport via ABC system
   Heme [extracellular_0] + H2O [cytosol_0] + ATP [cytosol_0] <-> ADP [cytosol_0] + H+ [cytosol_0] + Heme [cytosol_0] + Phosphate [cytosol_0]
   Genes: unknown gene

89. HISt2
   H+ [extracellular_0] + L-Histidine [extracellular_0] <-> H+ [cytosol_0] + L-Histidine [cytosol_0]
   Genes: unknown gene

90. Branched chain amino acid:H+ symporter (Isoleucine)
   L-Isoleucine [extracellular_0] + H+ [extracellular_0] <-> L-Isoleucine [cytosol_0] + H+ [cytosol_0]
   Genes: unknown gene

91. Nicotinate transport Plasma membrane
   Niacin [extracellular_0] <-> Niacin [cytosol_0]
   Genes: unknown gene

92. TYRt6, EC 2.A.3.1.-
   L-Tyrosine [extracellular_0] + H+ [extracellular_0] <-> H+ [cytosol_0] + L-Tyrosine [cytosol_0]
   Genes: unknown gene

93. glycine transport in/out via proton symport, EC 2.A.3.1.-
   H+ [extracellular_0] + Glycine [extracellular_0] <-> Glycine [cytosol_0] + H+ [cytosol_0]
   Genes: unknown gene

94. L-tryptophan transport in via proton symport, EC 2.A.3.1.-
   L-Tryptophan [extracellular_0] + H+ [extracellular_0] <-> H+ [cytosol_0] + L-Tryptophan [cytosol_0]
   Genes: unknown gene

95. Transport of arabinose low affinity extracellular
   D-Arabinose [extracellular_0] -> D-Arabinose [cytosol_0]
   Genes: unknown gene

96. M-diaminopimelic acid ABC transport (periplasm), EC 7.4.2.-
   H2O [cytosol_0] + ATP [cytosol_0] + meso-2,6-Diaminopimelate [extracellular_0] -> H+ [cytosol_0] + ADP [cytosol_0] + Phosphate [cytosol_0] + meso-2,6-Diaminopimelate [cytosol_0]
   Genes: unknown gene

97. ADNt2r
   Adenosine [extracellular_0] + H+ [extracellular_0] -> Adenosine [cytosol_0] + H+ [cytosol_0]
   Genes: unknown gene

98. sulfate transport in via proton symport, EC 2.A.53.-.-
   Sulfate [extracellular_0] + H+ [extracellular_0] -> H+ [cytosol_0] + Sulfate [cytosol_0]
   Genes: unknown gene

99. calcium transport in/out via proton antiporter, EC 2.A.19.-.-
   Ca2+ [extracellular_0] + H+ [cytosol_0] -> H+ [extracellular_0] + Ca2+ [cytosol_0]
   Genes: unknown gene

100. NADH dehydrogenase (demethylmenaquinone-8 & 2.8 protons), EC 1.6.5.3
   2-Demethylmenaquinol 8 [cytosol_0] + 2.8 H+ [extracellular_0] + NAD [cytosol_0] -> 3.8 H+ [cytosol_0] + 2-Demethylmenaquinone 8 [cytosol_0] + NADH [cytosol_0]
   Genes: unknown gene

101. chorismate transport in/out via proton symport
   H+ [extracellular_0] + Chorismate [extracellular_0] -> H+ [cytosol_0] + Chorismate [cytosol_0]
   Genes: unknown gene

102. GABA specific permease
   5-Aminolevulinate [extracellular_0] + H+ [extracellular_0] -> H+ [cytosol_0] + 5-Aminolevulinate [cytosol_0]
   Genes: unknown gene

103. S-Adenosyl-L-homocysteine transporter
   S-Ribosylhomocysteine [cytosol_0] -> S-Ribosylhomocysteine [extracellular_0]
   Genes: unknown gene

104. Fatty acid (dodecanoate) transport via facilitated irreversible diffusion (extracellular to periplasm)
   ddca [extracellular_0] -> ddca [cytosol_0]
   Genes: unknown gene

105. 1,2 diacylglycerol transport via flipping (periplasm to cytoplasm, n-C18:0)
   1,2-Diacyl-sn-glycerol dioctadecanoyl [extracellular_0] -> 1,2-Diacyl-sn-glycerol dioctadecanoyl [cytosol_0]
   Genes: unknown gene

106. Transport of pimelic acid extracellular
   Pimelate [extracellular_0] -> Pimelate [cytosol_0]
   Genes: unknown gene

107. Tetradecanoate transport via proton symport
   H+ [extracellular_0] + Myristic acid [extracellular_0] -> Myristic acid [cytosol_0] + H+ [cytosol_0]
   Genes: unknown gene

108. 4-Hydroxybenzoate transport via proton symport
   H+ [extracellular_0] + 4-Hydroxybenzoate [extracellular_0] -> 4-Hydroxybenzoate [cytosol_0] + H+ [cytosol_0]
   Genes: unknown gene

109. Copper transporting ATPase, EC 3.6.3.-, 3.6.3.4, 3.A.3.-.-
   H2O [cytosol_0] + ATP [cytosol_0] + Cu2+ [cytosol_0] -> ADP [cytosol_0] + Phosphate [cytosol_0] + Cu2+ [extracellular_0] + H+ [cytosol_0]
   Genes: Latilactobacillus_curvatus_ELA204033__testmultiplegenomes.RAST.CDS.236 or Latilactobacillus_curvatus_ELA204033__testmultiplegenomes.RAST.CDS.79

110. Copper transport via ABC system
   H2O [cytosol_0] + ATP [cytosol_0] + Cu2+ [extracellular_0] -> ADP [cytosol_0] + Phosphate [cytosol_0] + Cu2+ [cytosol_0] + H+ [cytosol_0]
   Genes: Latilactobacillus_curvatus_ELA204033__testmultiplegenomes.RAST.CDS.79 or Latilactobacillus_curvatus_ELA204033__testmultiplegenomes.RAST.CDS.236

111. cytochrome-c oxidase (2 protons translocated)
   6 H+ [cytosol_0] + 0.5 O2 [cytosol_0] + Cytochrome-C-red [cytosol_0] -> Cytochrome-C-ox [cytosol_0] + H2O [cytosol_0] + 4 H+ [extracellular_0]
   Genes: unknown gene

112. cytochrome-c reductase (menaquinol: 2 protons)
   2 Cytochrome-C-ox [cytosol_0] + Menaquinol 8 [cytosol_0] -> 2 Cytochrome-C-red [cytosol_0] + 2 H+ [extracellular_0] + Menaquinone 8 [cytosol_0]
   Genes: unknown gene

113. spermidine transport via ABC system, EC 3.6.3.31
   H2O [cytosol_0] + ATP [cytosol_0] + Spermidine [extracellular_0] -> ADP [cytosol_0] + Phosphate [cytosol_0] + H+ [cytosol_0] + Spermidine [cytosol_0]
   Genes: Latilactobacillus_curvatus_ELA204033__testmultiplegenomes.RAST.CDS.173 or Latilactobacillus_curvatus_ELA204033__testmultiplegenomes.RAST.CDS.174 or Latilactobacillus_curvatus_ELA204033__testmultiplegenomes.RAST.CDS.171 or Latilactobacillus_curvatus_ELA204033__testmultiplegenomes.RAST.CDS.172

114. spermidine transport in via proton antiport
   H+ [extracellular_0] + Spermidine [cytosol_0] <-> H+ [cytosol_0] + Spermidine [extracellular_0]
   Genes: unknown gene

115. Mg2 plus importing ATPase, EC 3.6.3.2, 7.2.2.m
   H2O [cytosol_0] + ATP [cytosol_0] + Mg [extracellular_0] -> ADP [cytosol_0] + Phosphate [cytosol_0] + H+ [cytosol_0] + Mg [cytosol_0]
   Genes: unknown gene

116. magnesium transport in/out via permease (no H+), EC 1.A.35.-.-
   Mg [cytosol_0] <-> Mg [extracellular_0]
   Genes: Latilactobacillus_curvatus_ELA204033__testmultiplegenomes.RAST.CDS.1898 or Latilactobacillus_curvatus_ELA204033__testmultiplegenomes.RAST.CDS.987 or Latilactobacillus_curvatus_ELA204033__testmultiplegenomes.RAST.CDS.396

117. L-lysine transport in via proton symport (periplasm)
   L-Lysine [extracellular_0] + H+ [extracellular_0] <-> L-Lysine [cytosol_0] + H+ [cytosol_0]
   Genes: Latilactobacillus_curvatus_ELA204033__testmultiplegenomes.RAST.CDS.875

118. L lysine transport out via proton antiport reversible
   H+ [extracellular_0] + L-Lysine [cytosol_0] -> H+ [cytosol_0] + L-Lysine [extracellular_0]
   Genes: unknown gene